One subsystem of SRR9206120.asm1 (Gibbons-Lab/2021_microbiome_course_data), a genome-scale metabolic model of an organism or community that the file does not name: 4 reactions and 4 genes.
The model file names no subsystems; reactions are grouped by the subsystem or pathway that their identifiers have in BiGG, VMH, KEGG or MetaCyc, so a group may be only a fragment of its pathway.

1. FMN reductase  NADPH dependent
   FMN C17H19N4O9P + H+ + NADPH → Flavin mononucleotide reduced C17H21N4O9P + NADP+  (cytosol)
   Genes: k141_79_84
   MetaNetX MNXR99608

2. Menaquinol oxidase  71 protons
   2 H+ [cytosol] + Menaquinol 7 [cytosol] + 0.5 O2 [cytosol] → H2O [cytosol] + 2 H+ [extracellular space] + Menaquinone 7 [cytosol]
   Genes: k141_96_64
   MetaNetX MNXR97037

3. NADH dehydrogenase  Menaquinone 7  no proton
   H+ + Menaquinone 7 + NADH → Menaquinol 7 + NAD+  (cytosol)
   Genes: k141_88_44
   Rhea 35559, 35560; MetaNetX MNXR101871

4. Nitrate reductase
   2 H+ [cytosol] + Menaquinol 7 [cytosol] + Nitrate [cytosol] → H2O [cytosol] + 2 H+ [extracellular space] + Menaquinone 7 [cytosol] + Nitrite [cytosol]
   Genes: k141_74_7
   MetaNetX MNXR102059

Subsystem: Membrane bioenergetics